Lysine biosynthesis in Lentilactobacillus parakefiri DSM 10551
Subsystem of Lactobacillus parakefiri DSM 10551 (Tjmoutinho/Lactobacillus), a genome-scale metabolic model of Lentilactobacillus parakefiri DSM 10551. It holds 7 reactions and 8 genes.
The model file names no subsystems; reactions are grouped by the subsystem or pathway that their identifiers have in BiGG, VMH, KEGG or MetaCyc, so a group may be only a fragment of its pathway.

reaction | equation | compartment | EC | gene rule | PMID
N6-Acetyl-LL-2,6-diaminoheptanedioate amidohydrolase | H2O + N-acetyl-LL-2,6-diaminopimelate <=> Acetate + LL-2,6-Diaminopimelate | cytosol | 3.5.1.47 | 1423787_._3_._peg_._1069 or 1423787_._3_._peg_._1343 | -
LL-2,6-Diaminoheptanedioate 2-epimerase | LL-2,6-Diaminopimelate <=> meso-2,6-Diaminopimelate | cytosol | 5.1.1.7 | 1423787_._3_._peg_._1073 or 1423787_._3_._peg_._1348 | -
meso-2,6-diaminoheptanedioate carboxy-lyase (L-lysine-forming) | H+ + meso-2,6-Diaminopimelate <=> CO2 + L-Lysine | cytosol | 4.1.1.20 | 1423787_._3_._peg_._1071 or 1423787_._3_._peg_._1345 | -
UDP-N-acetylmuramoyl-L-alanyl-D-glutamate:(L)-meso-2,6-diaminoheptanedioate gamma-ligase (ADP-forming) | ATP + meso-2,6-Diaminopimelate + UDP-N-acetylmuramoyl-L-alanyl-D-glutamate => ADP + Phosphate + H+ + UDP-N-acetylmuramoyl-L-alanyl-D-gamma-glutamyl-meso-2-6-diaminopimelate | cytosol | 6.3.2.13 | - | -
UDP-N-acetylmuramoyl-L-alanyl-D-glutamyl-meso-2,6-diaminoheptanedioate:D-alanyl-D-alanine ligase(ADP-forming) | ATP + Ala-Ala + UDP-N-acetylmuramoyl-L-alanyl-D-gamma-glutamyl-meso-2-6-diaminopimelate => ADP + Phosphate + H+ + UDP-N-acetylmuramoyl-L-alanyl-D-glutamyl-6-carboxy-L-lysyl-D-alanyl- D-alanine | cytosol | 6.3.2.10, 6.3.2.15 | - | -
rxn03012 | L-2-Amino-6-oxopimelate => H2O + H+ + tetrahydrodipicolinate | cytosol | 3.5.99.- | - | -
Acetyl-CoA:L-2,3,4,5-tetrahydrodipicolinate N2-acetyltransferase | H2O + Acetyl-CoA + tetrahydrodipicolinate <=> CoA + L-2-Acetamido-6-oxopimelate | cytosol | 2.3.1.89 | 1423787_._3_._peg_._1070 or 1423787_._3_._peg_._1344 | -

Genes: 1423787_._3_._peg_._1070, 1423787_._3_._peg_._1344, 1423787_._3_._peg_._1073, 1423787_._3_._peg_._1348, 1423787_._3_._peg_._1069, 1423787_._3_._peg_._1343, 1423787_._3_._peg_._1071, 1423787_._3_._peg_._1345